Folate biosynthesis - Chlamydia trachomatis L1/1322/p2
KEGG pathway ctrp00790
Organism: Chlamydia trachomatis L1/1322/p2 (Prokaryotes > Bacteria > Chlamydiota > Chlamydia)
Derived from the reference map by orthology, which does not show that the pathway is active here.
Class: Metabolism > Metabolism of cofactors and vitamins

Tetrahydrofolate biosynthesis, mediated by ribA and trpF, GTP => THF (module M00840, complete in this genome)
1. GTP => 2,5-Diamino-6-(5-phospho-D-ribosylamino)pyrimidin-4(3H)-one. GTP + 4 H2O <=> Formate + 2,5-Diamino-6-(5-phospho-D-ribosylamino)pyrimidin-4(3H)-one + 2 Orthophosphate (R00425, EC 3.5.4.25). Catalysed by 3,4-dihydroxy 2-butanone 4-phosphate synthase / GTP cyclohydrolase II: L11322_00772.
2. 2,5-Diamino-6-(5-phospho-D-ribosylamino)pyrimidin-4(3H)-one => Dihydroneopterin phosphate. 2,5-Diamino-6-(5-phospho-D-ribosylamino)pyrimidin-4(3H)-one <=> Dihydroneopterin phosphate + H2O (R11072, EC 4.2.1.160). Catalysed by 2,5-diamino-6-(5-phospho-D-ribosylamino)pyrimidin-4(3H)-one isomerase/dehydratase: L11322_00337.
3. Dihydroneopterin phosphate => 7,8-Dihydroneopterin. Reaction R04621. No gene is listed for this step.
4. 7,8-Dihydroneopterin => 6-(Hydroxymethyl)-7,8-dihydropterin. 7,8-Dihydroneopterin <=> Glycolaldehyde + 6-(Hydroxymethyl)-7,8-dihydropterin (R03504, EC 4.1.2.25). Catalysed by 7,8-dihydroneopterin aldolase/epimerase/oxygenase: L11322_00645.
5. 6-(Hydroxymethyl)-7,8-dihydropterin => 6-Hydroxymethyl-7,8-dihydropterin diphosphate. ATP + 6-(Hydroxymethyl)-7,8-dihydropterin <=> AMP + 6-Hydroxymethyl-7,8-dihydropterin diphosphate (R03503, EC 2.7.6.3). Catalysed by 2-amino-4-hydroxy-6-hydroxymethyldihydropteridine diphosphokinase / dihydropteroate synthase: L11322_00644.
6. From the product of step 4: 6-(Hydroxymethyl)-7,8-dihydropterin => Dihydropteroate. 6-(Hydroxymethyl)-7,8-dihydropterin + 4-Aminobenzoate <=> Dihydropteroate + H2O (R03066, EC 2.5.1.15). Catalysed by 2-amino-4-hydroxy-6-hydroxymethyldihydropteridine diphosphokinase / dihydropteroate synthase: L11322_00644.
7. From the product of step 5: 6-Hydroxymethyl-7,8-dihydropterin diphosphate => Dihydropteroate. 6-Hydroxymethyl-7,8-dihydropterin diphosphate + 4-Aminobenzoate <=> Diphosphate + Dihydropteroate (R03067, EC 2.5.1.15). Catalysed by 2-amino-4-hydroxy-6-hydroxymethyldihydropteridine diphosphokinase / dihydropteroate synthase: L11322_00644.
8. Dihydropteroate => Dihydrofolate. ATP + Dihydropteroate + L-Glutamate <=> ADP + Orthophosphate + Dihydrofolate (R02237, EC 6.3.2.12, 6.3.2.17). Catalysed by dihydrofolate synthase / folylpolyglutamate synthase: L11322_00642.
9. Dihydrofolate <=> Tetrahydrofolate. Tetrahydrofolate + NAD+ <=> Dihydrofolate + NADH + H+ (R00936, EC 1.5.1.3). Catalysed by dihydrofolate reductase: L11322_00643. Alternatively: Tetrahydrofolate + NADP+ <=> Dihydrofolate + NADPH + H+ (R00939, EC 1.5.1.3). Catalysed by dihydrofolate reductase: L11322_00643.

Further reactions
- 7,8-Dihydroneopterin => 7,8-Dihydroxanthopterin. 7,8-Dihydroneopterin + Oxygen <=> 7,8-Dihydroxanthopterin + Formate + Glycolaldehyde (R11037, EC 1.13.11.81). Catalysed by 7,8-dihydroneopterin aldolase/epimerase/oxygenase: L11322_00645.
- 7,8-Dihydroneopterin <=> 7,8-Dihydromonapterin (R11073, EC 5.1.99.8). Catalysed by 7,8-dihydroneopterin aldolase/epimerase/oxygenase: L11322_00645.
- Dihydrofolate <=> Folate. Dihydrofolate + NAD+ <=> Folate + NADH + H+ (R02235, EC 1.5.1.3). Catalysed by dihydrofolate reductase: L11322_00643.
- Folate => Tetrahydrofolate. Tetrahydrofolate + 2 NAD+ <=> Folate + 2 NADH + 2 H+ (R00937, EC 1.5.1.3). Catalysed by dihydrofolate reductase: L11322_00643.
- Tetrahydrofolate <=> THF-L-glutamate. ATP + Tetrahydrofolate + L-Glutamate <=> ADP + Orthophosphate + THF-L-glutamate (R00942, EC 6.3.2.17). Catalysed by dihydrofolate synthase / folylpolyglutamate synthase: L11322_00642.
- Folate => Tetrahydrofolate. Tetrahydrofolate + 2 NADP+ <=> Folate + 2 NADPH + 2 H+ (R00940, EC 1.5.1.3). Catalysed by dihydrofolate reductase: L11322_00643.
- Dihydrofolate <=> Folate. Dihydrofolate + NADP+ <=> Folate + NADPH + H+ (R02236, EC 1.5.1.3). Catalysed by dihydrofolate reductase: L11322_00643.
- 7,8-Dihydrobiopterin => Tetrahydrobiopterin. Tetrahydrobiopterin + NADP+ <=> 7,8-Dihydrobiopterin + NADPH + H+ (R11765, EC 1.5.1.3). Catalysed by dihydrofolate reductase: L11322_00643.
- THF-polyglutamate <=> THF-polyglutamate. ATP + THF-polyglutamate(n) + L-Glutamate <=> ADP + Orthophosphate + THF-polyglutamate(n+1) (R04241, EC 6.3.2.17). Catalysed by dihydrofolate synthase / folylpolyglutamate synthase: L11322_00642.

Compounds on the reference map, across all species
GTP; Tetrahydrofolate; 5-Phospho-alpha-D-ribose 1-diphosphate; 4-Hydroxybenzoate; Chorismate; Glycolaldehyde; Dihydrobiopterin; Tetrahydrobiopterin; Dihydrofolate; Folate; 4-Aminobenzoate; Sepiapterin; Dihydropteroate; 5,6,7,8-Tetrahydromethanopterin; 6-(Hydroxymethyl)-7,8-dihydropterin; 2,5-Diamino-6-(5-phospho-D-ribosylamino)pyrimidin-4(3H)-one; Pyrimidodiazepine; 7,8-Dihydrobiopterin; THF-polyglutamate; 6-Pyruvoyltetrahydropterin; 6-Lactoyl-5,6,7,8-tetrahydropterin; 6-Hydroxymethyl-7,8-dihydropterin diphosphate; 7,8-Dihydroneopterin; 7,8-Dihydroneopterin 3'-triphosphate; Formamidopyrimidine nucleoside triphosphate; 2,5-Diaminopyrimidine nucleoside triphosphate; Molybdopterin; Dihydroneopterin phosphate; Neopterin; 7,8-Dihydromethanopterin; 2,5-Diamino-6-(5'-triphosphoryl-3',4'-trihydroxy-2'-oxopentyl)-amino-4-oxopyrimidine; Biopterin; THF-L-glutamate; 4-Amino-4-deoxychorismate; 4a-Hydroxytetrahydrobiopterin; 7-Cyano-7-carbaguanine; 7-Aminomethyl-7-carbaguanine; Molybdoenzyme molybdenum cofactor; Precursor Z; Tetrahydrosarcinapterin; Adenylated molybdopterin; Guanylyl molybdenum cofactor; 6-Carboxy-5,6,7,8-tetrahydropterin; 7-Carboxy-7-carbaguanine; L-threo-Tetrahydrobiopterin; 4-(beta-D-Ribofuranosyl)aniline 5'-phosphate; N-[(7,8-Dihydropterin-6-yl)methyl]-4-(beta-D-ribofuranosyl)aniline 5'-phosphate; 7,8-Dihydroneopterin 2'-phosphate; 7,8-Dihydroneopterin 2',3'-cyclic phosphate; 5,6,7,8-Tetrahydromonapterin; 7,8-Dihydromonapterin; 7,8-Dihydroxanthopterin; 7,8-Dihydromonapterin 3'-triphosphate; 4-(beta-D-Ribofuranosyl)phenol 5'-phosphate; (8S)-3',8-Cyclo-7,8-dihydroguanosine 5'-triphosphate; Cytidylyl molybdenum cofactor; Thio-molybdenum cofactor; 6-(1'-Hydroxy-2'-oxopropyl)-tetrahydropterin

Modules complete in this genome
- Tetrahydrofolate biosynthesis, mediated by ribA and trpF, GTP => THF (M00840)

Related pathways
- Purine metabolism; Phenylalanine, tyrosine and tryptophan biosynthesis; One carbon pool by folate; Methane metabolism
